testTissueModel (opencobra/cobratoolbox), a genome-scale metabolic model of Homo sapiens: subsystems with one or two reactions

Stilbene, coumarine and lignin biosynthesis
- cis-beta-D-Glucosyl-2-hydroxycinnamate + H2O -> cis-2-Hydroxy cinnamate + D-Glucose + H+ in the cytosol. beta-D-Glucosyl-2-coumarinate glucohydrolase (EC 3.2.1.21), encoded by GBA3.
- 2 trans-4-Hydroxycinnamate + O2 -> 2 3,4-Dihydroxy-trans-cinnamate in the cytosol. 4-Coumarate:oxygen oxidoreductase (EC 1.14.18.1), encoded by TYR.

Heme Degradation
- 5 H+ + 3 NADPH + 3 O2 + Protoheme -> Biliverdin + Carbon monoxide + Fe2+ + 3 H2O + 3 NADP+ in the cytosol. Heme oxygenase 1 (EC 1.14.99.3), encoded by (HMOX1) or (HMOX2). TDV (4/28/2004)
There are conflicting data on how many moles of NADPH consumed per mole of Biliverdine (Tenhunen 1969, Ryter, 2000)
- Biliverdin + H+ + NADPH -> Bilirubin + NADP+ in the cytosol. Nad(p)h biliverdin reductase (EC 1.3.1.24), encoded by (BLVRB) or (BLVRA).

Vitamin B12 Metabolism
- 2 Aquacob(III)alamin + H+ + NADH -> 2 Cob(II)alamin + 2 H2O + NAD+ in the cytosol. NADH:cob(III)alamine oxidoreductase (EC 1.16.1.3), no gene assigned.
- ATP + Cob(I)alamin + H+ <-> Adenosylcobalamin + Inorganic triphosphate in the mitochondrion. cob(I)alamin adenosyltransferase, mitochondrial (EC 2.5.1.17), encoded by MMAA. JLR (EC 2.5.1.17)
IT

D-arg and D-orn metabolism
- D-Arginine + H2O + O2 -> 5-Guanidino-2-oxopentanoate + Hydrogen peroxide + Ammonium in the peroxisome. D-arginine oxidase, perixosomal (EC 1.4.3.3), encoded by DAO.
- H2O + O2 + D-Ornithine -> 5-Amino-2-oxopentanoate + Hydrogen peroxide + Ammonium in the peroxisome. D-ornithine oxidase, perixosomal (EC 1.4.3.3), encoded by DAO.

Tyr, Phe, Trp Biosynthesis
- O2 + L-Phenylalanine + Tetrahydrobiopterin -> Tetrahydrobiopterin-4a-carbinolamine + L-Tyrosine in the cytosol. L-Phenylalanine,tetrahydrobiopterin:oxygen oxidoreductase (4-hydroxylating) (EC 1.14.16.1), encoded by PAH. PMID 10727395. SAB

unlumped form of PHETHPTOX according to PMID 10727395

Others
- H2O + Inorganic triphosphate -> H+ + Phosphate + Diphosphate in the cytosol. inorganic triphosphatase (EC 3.6.1.1), no gene assigned.
- H2O + Inorganic triphosphate -> H+ + Phosphate + Diphosphate in the mitochondrion. inorganic triphosphatase, mitochondrial (EC 3.6.1.1), no gene assigned.